Pathway: Microbial metabolism in diverse environments - Mycolicibacterium flavescens (part 2 of 3)
KEGG pathway mflv01120
Organism: Mycolicibacterium flavescens (Prokaryotes > Bacteria > Actinomycetota > Mycolicibacterium)
Genes are placed on KEGG's reference pathway by orthology. The organism may not use every step.

Further reactions
- 3-Oxoadipyl-CoA <=> Succinyl-CoA. Succinyl-CoA + Acetyl-CoA <=> CoA + 3-Oxoadipyl-CoA (R00829, EC 2.3.1.16). Catalysed by acetyl-CoA acyltransferase: pcaF_1, fadA_1, thlA_1, NCTC10271_03540, pcaF_2, fadA_3, fadA_4, fadA_6.
- Acetate <=> Acetyl-CoA. ATP + Acetate + CoA <=> AMP + Diphosphate + Acetyl-CoA (R00235, EC 6.2.1.1). Catalysed by acetyl-CoA synthetase: acs (NCTC10271_00372).
- 10-Formyltetrahydrofolate <=> 5,10-Methenyltetrahydrofolate. 5,10-Methenyltetrahydrofolate + H2O <=> 10-Formyltetrahydrofolate + H+ (R01655, EC 3.5.4.9). Catalysed by methylenetetrahydrofolate dehydrogenase (NADP+) / methenyltetrahydrofolate cyclohydrolase: folD (NCTC10271_03964).
- 5,10-Methenyltetrahydrofolate <=> 5,10-Methylenetetrahydrofolate. 5,10-Methylenetetrahydrofolate + NADP+ <=> 5,10-Methenyltetrahydrofolate + NADPH (R01220, EC 1.5.1.5). Catalysed by methylenetetrahydrofolate dehydrogenase (NADP+) / methenyltetrahydrofolate cyclohydrolase: folD.
- Maleic acid <=> Fumarate (R01087, EC 5.2.1.1). Catalysed by maleate isomerase: NCTC10271_00284.
- (2R)-3-Sulfolactate <=> 3-Sulfopyruvate. (2R)-3-Sulfolactate + NAD+ <=> 3-Sulfopyruvate + NADH + H+ (R07136, EC 1.1.1.37). Catalysed by malate dehydrogenase: mdh.
- 2-Hydroxycyclohexane-1-carbonyl-CoA <=> 2-Oxocyclohexane-1-carbonyl-CoA. 2-Hydroxycyclohexane-1-carbonyl-CoA + NAD+ <=> 2-Oxocyclohexane-1-carbonyl-CoA + NADH + H+ (R05582, EC 1.1.1.-). Catalysed by 2-hydroxycyclohexanecarboxyl-CoA dehydrogenase: fabG_15 (NCTC10271_01543), fabG_16 (NCTC10271_01579), fabG_19 (NCTC10271_02218), fabG_40 (NCTC10271_05019), fabG_42 (NCTC10271_05096).
- 3-Oxopropanoate <=> Acetyl-CoA. 3-Oxopropanoate + CoA + NAD+ <=> Acetyl-CoA + CO2 + NADH + H+ (R00705, EC 1.2.1.18, 1.2.1.27). Catalysed by malonate-semialdehyde dehydrogenase (acetylating) / methylmalonate-semialdehyde dehydrogenase: mmsA (NCTC10271_04056).
- 3-Oxopropanoate <=> Acetyl-CoA. 3-Oxopropanoate + CoA + NADP+ <=> Acetyl-CoA + CO2 + NADPH + H+ (R00706, EC 1.2.1.18). Catalysed by malonate-semialdehyde dehydrogenase (acetylating) / methylmalonate-semialdehyde dehydrogenase: mmsA.
- D-Fructose 6-phosphate <=> D-Fructose 1,6-bisphosphate. ATP + D-Fructose 6-phosphate <=> ADP + D-Fructose 1,6-bisphosphate (R00756, EC 2.7.1.11). Catalysed by ATP-dependent phosphofructokinase / diphosphate-dependent phosphofructokinase: pfkA_1 (NCTC10271_03437).
- Acetaldehyde <=> Acetate. Acetaldehyde + NAD+ + H2O <=> Acetate + NADH + H+ (R00710, EC 1.2.1.3). Catalysed by aldehyde dehydrogenase (NAD+): calB (NCTC10271_00062), NCTC10271_00609, NCTC10271_00823, NCTC10271_01580, NCTC10271_01816, NCTC10271_02603, NCTC10271_03279, NCTC10271_03329, NCTC10271_03557, NCTC10271_03581, xylC (NCTC10271_04314), aldA_1 (NCTC10271_04805), NCTC10271_04834, NCTC10271_04887.
- Acetaldehyde <=> Acetate. Acetaldehyde + NADP+ + H2O <=> Acetate + NADPH + H+ (R00711, EC 1.2.1.-). Catalysed by aldehyde dehydrogenase: thcA (NCTC10271_04521).
- Glycolate <=> Glyoxylate. Glycolate + Oxygen <=> Glyoxylate + Hydrogen peroxide (R00475, EC 1.1.3.15). Catalysed by glycolate dehydrogenase FAD-linked subunit: NCTC10271_01273.
- Glycolate <=> Glyoxylate. Glycolate + Acceptor <=> Glyoxylate + Reduced acceptor (R00476, EC 1.1.99.14). Catalysed by glycolate dehydrogenase FAD-linked subunit: NCTC10271_01273.
- Succinate + 2-Hydroxy-2,4-pentadienoate <=> 2-Hydroxy-6-oxonona-2,4-diene-1,9-dioate. 2-Hydroxy-2,4-pentadienoate + Succinate <=> 2-Hydroxy-6-oxonona-2,4-diene-1,9-dioate + H2O (R02603, EC 3.7.1.14). Catalysed by 2-hydroxy-6-oxonona-2,4-dienedioate hydrolase: hsaD_2.
- (S)-Malate <=> Glyoxylate. (S)-Malate + CoA <=> Acetyl-CoA + H2O + Glyoxylate (R00472, EC 2.3.3.9). Catalysed by malate synthase: glcB (NCTC10271_02551).
- Pyruvate <=> Phosphoenolpyruvate. ATP + Pyruvate <=> ADP + Phosphoenolpyruvate (R00200, EC 2.7.1.40). Catalysed by pyruvate kinase: pyk (NCTC10271_02746).
- Phosphoenolpyruvate <=> Enolpyruvoyl-2-diphospho-5'-guanosine. Phosphoenolpyruvate + GTP <=> Enolpyruvoyl-2-diphospho-5'-guanosine + Diphosphate (R12646, EC 2.7.7.105). Catalysed by 2-phospho-L-lactate/phosphoenolpyruvate guanylyltransferase: cofC.
- Enolpyruvoyl-2-diphospho-5'-guanosine + 7,8-Didemethyl-8-hydroxy-5-deazariboflavin <=> Dehydro coenzyme F420-0. Enolpyruvoyl-2-diphospho-5'-guanosine + 7,8-Didemethyl-8-hydroxy-5-deazariboflavin <=> GMP + Dehydro coenzyme F420-0 (R12648, EC 2.7.8.28). Catalysed by LPPG:FO 2-phospho-L-lactate transferase: NCTC10271_03863.
- Dehydro coenzyme F420-0 <=> Coenzyme F420-0. Coenzyme F420-0 + FMN <=> Dehydro coenzyme F420-0 + Reduced FMN (R12720, EC 1.3.8.17). Catalysed by dehydro coenzyme F420 reductase / coenzyme F420-0:L-glutamate ligase / coenzyme F420-1:gamma-L-glutamate ligase: NCTC10271_03864.
- Pyruvate <=> Acetyl-CoA. Pyruvate + CoA + NAD+ <=> Acetyl-CoA + CO2 + NADH + H+ (R00209, EC 1.2.1.104). Catalysed by pyruvate dehydrogenase E1 component: aceE (NCTC10271_01903); dihydrolipoyl dehydrogenase: lpd (NCTC10271_04514); pyruvate dehydrogenase E2 component (dihydrolipoyllysine-residue acetyltransferase): dlaT (NCTC10271_01975).
- Pyruvate + Succinate semialdehyde <=> 2,4-Dihydroxyhept-2-enedioate. Succinate semialdehyde + Pyruvate <=> 2,4-Dihydroxyhept-2-enedioate (R01647, EC 4.1.2.52). Catalysed by 4-hydroxy-2-oxoheptanedioate aldolase: garL_2 (NCTC10271_04765).
- Succinate semialdehyde <=> Succinate. Succinate semialdehyde + NAD+ + H2O <=> Succinate + NADH + H+ (R00713, EC 1.2.1.16). Catalysed by succinate-semialdehyde dehydrogenase / glutarate-semialdehyde dehydrogenase: gabD_1, gabD_2, puuC.
- Succinate semialdehyde <=> Succinate. Succinate semialdehyde + NADP+ + H2O <=> Succinate + NADPH + H+ (R00714, EC 1.2.1.16, 1.2.1.79). Catalysed by succinate-semialdehyde dehydrogenase / glutarate-semialdehyde dehydrogenase: gabD_1, gabD_2, puuC.
- (S)-3-Hydroxybutanoyl-CoA <=> Acetoacetyl-CoA. (S)-3-Hydroxybutanoyl-CoA + NADP+ <=> Acetoacetyl-CoA + NADPH + H+ (R01976, EC 1.1.1.157). Catalysed by 3-hydroxybutyryl-CoA dehydrogenase: fadB2.
- Oxaloacetate <=> Phosphoenolpyruvate. GTP + Oxaloacetate <=> GDP + Phosphoenolpyruvate + CO2 (R00431, EC 4.1.1.32). Catalysed by phosphoenolpyruvate carboxykinase (GTP): pckG (NCTC10271_04917).
- Oxaloacetate <=> Phosphoenolpyruvate. ITP + Oxaloacetate <=> IDP + Phosphoenolpyruvate + CO2 (R00726, EC 4.1.1.32). Catalysed by phosphoenolpyruvate carboxykinase (GTP): pckG.
- Adipyl-CoA <=> 5-Carboxy-2-pentenoyl-CoA. Adipyl-CoA + FAD <=> 5-Carboxy-2-pentenoyl-CoA + FADH2 (R06943, EC 1.3.99.-). Catalysed by acyl-CoA dehydrogenase: NCTC10271_03612.
- L-Glutamate <=> L-Glutamine. 2 L-Glutamate + NADP+ <=> L-Glutamine + 2-Oxoglutarate + NADPH + H+ (R00114, EC 1.4.1.13). Catalysed by glutamate synthase (NADPH) large chain: gltB_1, gltB_2; glutamate synthase (NADPH) small chain: gltD_1, gltD_2.
- L-Glutamate <=> 2-Oxoglutarate. L-Glutamate + NAD+ + H2O <=> 2-Oxoglutarate + Ammonia + NADH + H+ (R00243, EC 1.4.1.2). Catalysed by glutamate dehydrogenase: gdhB_1 (NCTC10271_01655).
- 2-Oxoglutarate <=> Succinyl-CoA. 2-Oxoglutarate + CoA + NAD+ <=> Succinyl-CoA + CO2 + NADH + H+ (R08549, EC 1.2.1.105). Catalysed by dihydrolipoyl dehydrogenase: lpd; multifunctional 2-oxoglutarate metabolism enzyme: kgd (NCTC10271_01260).
- L-Glutamate <=> 4-Aminobutanoate. L-Glutamate <=> 4-Aminobutanoate + CO2 (R00261, EC 4.1.1.15). Catalysed by glutamate decarboxylase: gadB (NCTC10271_04015).
- 4-Aminobutanoate <=> Succinate semialdehyde. 4-Aminobutanoate + 2-Oxoglutarate <=> Succinate semialdehyde + L-Glutamate (R01648, EC 2.6.1.19). Catalysed by 4-aminobutyrate aminotransferase: puuE (NCTC10271_00280).
- L-Glutamate <=> L-Glutamyl-tRNA(Glu). tRNA(Glu) + L-Glutamate + ATP <=> L-Glutamyl-tRNA(Glu) + Diphosphate + AMP (R05578, EC 6.1.1.17). Catalysed by glutamyl-tRNA synthetase: gltX_1 (NCTC10271_00278), gltX_2 (NCTC10271_03408).
- L-Glutamyl-tRNA(Glu) <=> (S)-4-Amino-5-oxopentanoate. L-Glutamyl-tRNA(Glu) + NADPH + H+ <=> (S)-4-Amino-5-oxopentanoate + tRNA(Glu) + NADP+ (R04109, EC 1.2.1.70). Catalysed by glutamyl-tRNA reductase: hemA (NCTC10271_04467).
- (S)-4-Amino-5-oxopentanoate <=> 5-Aminolevulinate. 5-Aminolevulinate <=> (S)-4-Amino-5-oxopentanoate (R02272, EC 5.4.3.8). Catalysed by glutamate-1-semialdehyde 2,1-aminomutase: hemL2 (NCTC10271_04453).
- 5-Aminolevulinate <=> Porphobilinogen. 2 5-Aminolevulinate <=> Porphobilinogen + 2 H2O (R00036, EC 4.2.1.24). Catalysed by porphobilinogen synthase: hemB (NCTC10271_04464).
- Porphobilinogen <=> Hydroxymethylbilane. 4 Porphobilinogen + H2O <=> Hydroxymethylbilane + 4 Ammonia (R00084, EC 2.5.1.61). Catalysed by hydroxymethylbilane synthase: hemC (NCTC10271_04466).
- Hydroxymethylbilane <=> Uroporphyrinogen III. Hydroxymethylbilane <=> Uroporphyrinogen III + H2O (R03165, EC 4.2.1.75). Catalysed by uroporphyrinogen-III synthase: NCTC10271_04848; uroporphyrinogen III methyltransferase / synthase: cysG_2 (NCTC10271_04465).
- Uroporphyrinogen III <=> Precorrin 2. 2 S-Adenosyl-L-methionine + Uroporphyrinogen III <=> 2 S-Adenosyl-L-homocysteine + Precorrin 2 (R03194, EC 2.1.1.107). Catalysed by uroporphyrin-III C-methyltransferase / precorrin-2 dehydrogenase / sirohydrochlorin ferrochelatase: cysG_1 (NCTC10271_03216); uroporphyrinogen III methyltransferase / synthase: cysG_2.
- Precorrin 2 <=> Sirohydrochlorin. Precorrin 2 + NAD+ <=> Sirohydrochlorin + NADH + H+ (R03947, EC 1.3.1.76). Catalysed by uroporphyrin-III C-methyltransferase / precorrin-2 dehydrogenase / sirohydrochlorin ferrochelatase: cysG_1.
- Isocitrate <=> Glyoxylate. Isocitrate <=> Succinate + Glyoxylate (R00479, EC 4.1.3.1). Catalysed by isocitrate/methylisocitrate lyase: icl, aceA.
- 3-Phospho-D-glycerate <=> 3-Phosphonooxypyruvate. 3-Phospho-D-glycerate + NAD+ <=> 3-Phosphonooxypyruvate + NADH + H+ (R01513, EC 1.1.1.95). Catalysed by D-3-phosphoglycerate dehydrogenase / 2-oxoglutarate reductase: serA (NCTC10271_03412), ghrB (NCTC10271_04763).
- D-Fructose 6-phosphate <=> D-Erythrose 4-phosphate. D-Fructose 6-phosphate + Orthophosphate <=> Acetyl phosphate + D-Erythrose 4-phosphate + H2O (R00761, EC 4.1.2.22). Catalysed by xylulose-5-phosphate/fructose-6-phosphate phosphoketolase: xfp (NCTC10271_02523).
- D-Fructose 6-phosphate <=> D-Fructose 1,6-bisphosphate. Diphosphate + D-Fructose 6-phosphate <=> Orthophosphate + D-Fructose 1,6-bisphosphate (R00764, EC 2.7.1.90). Catalysed by ATP-dependent phosphofructokinase / diphosphate-dependent phosphofructokinase: pfkA_1.
- D-Ribose 5-phosphate <=> 5-Phospho-alpha-D-ribose 1-diphosphate. ATP + D-Ribose 5-phosphate <=> AMP + 5-Phospho-alpha-D-ribose 1-diphosphate (R01049, EC 2.7.6.1). Catalysed by ribose-phosphate pyrophosphokinase: prs (NCTC10271_00974).
- Hydrogen sulfide + O-Acetyl-L-serine <=> Acetate + L-Cysteine. O-Acetyl-L-serine + Hydrogen sulfide <=> L-Cysteine + Acetate (R00897, EC 2.5.1.47). Catalysed by cysteine synthase: cysK_1 (NCTC10271_00354).
- L-Serine <=> 5,10-Methylenetetrahydromethanopterin. L-Serine + 5,6,7,8-Tetrahydromethanopterin <=> 5,10-Methylenetetrahydromethanopterin + Glycine + H2O (R09099, EC 2.1.2.1). Catalysed by glycine hydroxymethyltransferase: glyA.
- 2-Phospho-D-glycerate <=> 3-Phospho-D-glycerate (R01518, EC 5.4.2.11). Catalysed by 2,3-bisphosphoglycerate-dependent phosphoglycerate mutase: gpmA_2 (NCTC10271_04484).
- alpha-D-Glucose 6-phosphate <=> beta-D-Fructose 6-phosphate (R02740, EC 5.3.1.9). Catalysed by glucose-6-phosphate isomerase: pgi.
- Homogentisate <=> 4-Maleylacetoacetate. Homogentisate + Oxygen <=> 4-Maleylacetoacetate (R02519, EC 1.13.11.5). Catalysed by homogentisate 1,2-dioxygenase: NCTC10271_03731.
- Formate <=> CO2. Formate + NAD+ <=> H+ + CO2 + NADH (R00519, EC 1.17.1.9). Catalysed by formate dehydrogenase major subunit: fdoG (NCTC10271_04299); formate dehydrogenase iron-sulfur subunit: fdnH (NCTC10271_04298).
- S-(Hydroxymethyl)glutathione <=> S-Formylglutathione. S-(Hydroxymethyl)glutathione + NAD+ <=> S-Formylglutathione + NADH + H+ (R06983, EC 1.1.1.284). Catalysed by S-(hydroxymethyl)glutathione dehydrogenase / alcohol dehydrogenase: flhA_1 (NCTC10271_00115), adhB (NCTC10271_00602).
- D-Gluconic acid <=> 6-Phospho-D-gluconate. ATP + D-Gluconic acid <=> ADP + 6-Phospho-D-gluconate (R01737, EC 2.7.1.12). Catalysed by gluconokinase: gntK (NCTC10271_02155).
- L-Aspartate 4-semialdehyde <=> (2S,4S)-4-Hydroxy-2,3,4,5-tetrahydrodipicolinate. L-Aspartate 4-semialdehyde + Pyruvate <=> (2S,4S)-4-Hydroxy-2,3,4,5-tetrahydrodipicolinate + H2O (R10147, EC 4.3.3.7). Catalysed by 4-hydroxy-tetrahydrodipicolinate synthase: dapA_1 (NCTC10271_03170), dapA_2 (NCTC10271_03595).
- Ectoine <=> 5-Hydroxyectoine. Ectoine + 2-Oxoglutarate + Oxygen <=> 5-Hydroxyectoine + Succinate + CO2 (R08050, EC 1.14.11.55). Catalysed by ectoine hydroxylase: NCTC10271_01042.
- 3-Hydroxypimeloyl-CoA <=> 3-Oxopimeloyl-CoA. 3-Hydroxypimeloyl-CoA + NAD+ <=> 3-Oxopimeloyl-CoA + NADH + H+ (R05305, EC 1.1.1.35). Catalysed by 3-hydroxyacyl-CoA dehydrogenase / enoyl-CoA hydratase / 3-hydroxybutyryl-CoA epimerase: fadJ.
- 3-Oxopimeloyl-CoA <=> Glutaryl-CoA. 3-Oxopimeloyl-CoA + CoA <=> Glutaryl-CoA + Acetyl-CoA (R05586, EC 2.3.1.16). Catalysed by acetyl-CoA acyltransferase: pcaF_1, fadA_1, thlA_1, NCTC10271_03540, pcaF_2, fadA_3, fadA_4, fadA_6.
- Xanthine <=> Urate. Xanthine + NAD+ + H2O <=> Urate + NADH + H+ (R02103, EC 1.17.1.4). Catalysed by xanthine dehydrogenase YagR molybdenum-binding subunit: hcrA (NCTC10271_04285); xanthine dehydrogenase YagS FAD-binding subunit: hcrB (NCTC10271_04284); xanthine dehydrogenase YagT iron-sulfur-binding subunit: cutS (NCTC10271_04283).
- 5-Hydroxy-2-oxo-4-ureido-2,5-dihydro-1H-imidazole-5-carboxylate <=> (S)-Allantoin. 5-Hydroxy-2-oxo-4-ureido-2,5-dihydro-1H-imidazole-5-carboxylate <=> (S)-Allantoin + CO2 (R06604, EC 4.1.1.97). Catalysed by 2-oxo-4-hydroxy-4-carboxy-5-ureidoimidazoline decarboxylase: NCTC10271_00401.
- Urea <=> HCO3- + Ammonia. Urea + 2 H2O <=> HCO3- + 2 Ammonia (R13420, EC 3.5.1.5). Catalysed by urease subunit alpha: ureC (NCTC10271_02538); urease subunit beta: ureB (NCTC10271_02539); urease subunit gamma: ureA (NCTC10271_02540).
- Ammonia <=> L-Glutamine. ATP + L-Glutamate + Ammonia <=> ADP + Orthophosphate + L-Glutamine (R00253, EC 6.3.1.2). Catalysed by glutamine synthetase: glnA_1 (NCTC10271_01962), glnA_2 (NCTC10271_01968), glnA_3 (NCTC10271_03234).
- Acrylic acid <=> Acrylamide. Acrylic acid + Ammonia <=> Acrylamide + H2O (R05551, EC 3.5.1.4). Catalysed by amidase: gatA_2 (NCTC10271_01285), gatA_3 (NCTC10271_01782), nylA_1 (NCTC10271_03300), nylA_2 (NCTC10271_05061).
- Acrylamide <=> Acrylonitrile. Acrylamide <=> Acrylonitrile + H2O (R05379, EC 4.2.1.84). Catalysed by nitrile hydratase subunit alpha: NCTC10271_02929; nitrile hydratase subunit beta: nhhB (NCTC10271_02928).
- 3'-Phosphoadenylyl sulfate <=> Adenylyl sulfate. 3'-Phosphoadenylyl sulfate + H2O <=> Adenylyl sulfate + Orthophosphate (R00508, EC 3.1.3.7). Catalysed by 3'(2'), 5'-bisphosphate nucleotidase: cysQ_1 (NCTC10271_01318), cysQ_2 (NCTC10271_02065); bifunctional oligoribonuclease and PAP phosphatase NrnA: nrnA (NCTC10271_03206).
- O-Succinyl-L-homoserine + Hydrogen sulfide <=> L-Homocysteine + Succinate (R01288, EC 2.5.1.48, 2.5.1.-). Catalysed by cystathionine gamma-synthase: metB (NCTC10271_01074); O-succinylhomoserine sulfhydrylase: metZ (NCTC10271_04623).
- Thiosulfate <=> Sulfite. Thiosulfate + Cyanide ion <=> Sulfite + Thiocyanate (R01931, EC 2.8.1.1). Catalysed by thiosulfate/3-mercaptopyruvate sulfurtransferase: NCTC10271_00662, sseA_1 (NCTC10271_03881), sseA_2 (NCTC10271_04207).
- D-Glucose 1-phosphate <=> UDP-glucose. UTP + D-Glucose 1-phosphate <=> Diphosphate + UDP-glucose (R00289, EC 2.7.7.9). Catalysed by UTP--glucose-1-phosphate uridylyltransferase: gtaB (NCTC10271_00928).
- UDP-glucose <=> UDP-glucuronate. UDP-glucose + H2O + 2 NAD+ <=> UDP-glucuronate + 2 NADH + 2 H+ (R00286, EC 1.1.1.22). Catalysed by UDPglucose 6-dehydrogenase: tuaD (NCTC10271_03890), ywqF (NCTC10271_04681).
- O-Phospho-L-serine <=> L-Serine. O-Phospho-L-serine + H2O <=> L-Serine + Orthophosphate (R00582, EC 3.1.3.3). Catalysed by phosphoserine phosphatase: serB_2 (NCTC10271_03477).
- Ethanol <=> Acetaldehyde. Ethanol + NADP+ <=> Acetaldehyde + NADPH + H+ (R00746, EC 1.1.1.2). Catalysed by alcohol dehydrogenase (NADP+): adhC2 (NCTC10271_03481).
- Ethanol <=> Acetaldehyde. Ethanol + NAD+ <=> Acetaldehyde + NADH + H+ (R00754, EC 1.1.1.1). Catalysed by alcohol dehydrogenase: NCTC10271_04640; S-(hydroxymethyl)glutathione dehydrogenase / alcohol dehydrogenase: flhA_1, adhB; alcohol dehydrogenase, propanol-preferring: adhA_1 (NCTC10271_02527), adhT_1 (NCTC10271_04655), adhT_2 (NCTC10271_05138).
- D-Fructose 1-phosphate <=> Glycerone phosphate. D-Fructose 1-phosphate <=> Glycerone phosphate + D-Glyceraldehyde (R02568, EC 4.1.2.13). Catalysed by fructose-bisphosphate aldolase, class I: fda; fructose-bisphosphate aldolase, class II: fba.
- alpha-D-Glucose <=> beta-D-Glucose (R01602, EC 5.1.3.3). Catalysed by aldose 1-epimerase: NCTC10271_04656.
- beta-D-Glucose <=> beta-D-Glucose 6-phosphate. ATP + beta-D-Glucose <=> ADP + beta-D-Glucose 6-phosphate (R01600, EC 2.7.1.2). Catalysed by glucokinase: nanK (NCTC10271_04161).
- beta-D-Glucose <=> beta-D-Glucose 6-phosphate. Polyphosphate + beta-D-Glucose <=> Polyphosphate + beta-D-Glucose 6-phosphate (R02187, EC 2.7.1.63). Catalysed by polyphosphate glucokinase: ppgK (NCTC10271_03078).
- alpha-D-Glucose <=> alpha-D-Glucose 6-phosphate. ATP + alpha-D-Glucose <=> ADP + alpha-D-Glucose 6-phosphate (R01786, EC 2.7.1.2). Catalysed by glucokinase: nanK.
- alpha-D-Glucose <=> alpha-D-Glucose 6-phosphate. Polyphosphate + alpha-D-Glucose <=> Polyphosphate + alpha-D-Glucose 6-phosphate (R02189, EC 2.7.1.63). Catalysed by polyphosphate glucokinase: ppgK.
- D-Glucose 1-phosphate <=> alpha-D-Glucose 6-phosphate (R00959, EC 5.4.2.2). Catalysed by phosphoglucomutase: pgm (NCTC10271_03649).
- Butanal <=> Butanoyl-CoA. Butanal + CoA + NAD+ <=> Butanoyl-CoA + NADH + H+ (R01172, EC 1.2.1.10). Catalysed by acetaldehyde dehydrogenase: bphJ.
- Benzoyl phosphate <=> Benzoate. Benzoyl phosphate + H2O <=> Benzoate + Orthophosphate (R01421, EC 3.6.1.7). Catalysed by acylphosphatase: acyP (NCTC10271_03371).
- Cholesterol <=> Cholest-4-en-3-one. Cholesterol + Oxygen <=> Cholest-4-en-3-one + Hydrogen peroxide (R01459, EC 1.1.3.6). Catalysed by cholesterol oxidase: choD (NCTC10271_03993).
- Cholest-4-en-3-one <=> Delta4-Dafachronic acid. Cholest-4-en-3-one + 6 Reduced ferredoxin + 6 H+ + 3 Oxygen <=> Delta4-Dafachronic acid + 6 Oxidized ferredoxin + 4 H2O (R11357, EC 1.14.15.29). Catalysed by cholest-4-en-3-one 26-monooxygenase: NCTC10271_00498, NCTC10271_00616, NCTC10271_02462.
- Delta4-Dafachronic acid <=> (25S)-3-Oxocholest-4-en-26-oyl-CoA. ATP + Delta4-Dafachronic acid + CoA <=> AMP + Diphosphate + (25S)-3-Oxocholest-4-en-26-oyl-CoA (R10770, EC 6.2.1.42). Catalysed by 3-oxocholest-4-en-26-oate---CoA ligase: NCTC10271_00537, NCTC10271_03527, NCTC10271_03592.
- (25S)-3-Oxocholest-4-en-26-oyl-CoA <=> 3-Oxocholest-4,24-dien-26-oyl-CoA. (25S)-3-Oxocholest-4-en-26-oyl-CoA + Acceptor <=> 3-Oxocholest-4,24-dien-26-oyl-CoA + Reduced acceptor (R13463, EC 1.3.99.-). Catalysed by 3-oxocholest-4-en-26-oyl-CoA dehydrogenase alpha subunit: NCTC10271_00541, NCTC10271_04807; 3-oxocholest-4-en-26-oyl-CoA dehydrogenase beta subunit: NCTC10271_00540, caiA_5 (NCTC10271_04810).
- Cholest-4-en-3-one <=> (25R)-3-Oxocholest-4-en-26-oate. Cholest-4-en-3-one + 6 Reduced [2Fe-2S] ferredoxin + 3 Oxygen <=> (25R)-3-Oxocholest-4-en-26-oate + 6 Oxidized [2Fe-2S] ferredoxin + 4 H2O (R11361, EC 1.14.15.28). Catalysed by cholest-4-en-3-one 26-monooxygenase: NCTC10271_00535.
- (25R)-3-Oxocholest-4-en-26-oate <=> (25R)-3-Oxocholest-4-en-26-oyl-CoA. (25R)-3-Oxocholest-4-en-26-oate + ATP + CoA <=> (25R)-3-Oxocholest-4-en-26-oyl-CoA + AMP + Diphosphate (R13461, EC 6.2.1.42). Catalysed by 3-oxocholest-4-en-26-oate---CoA ligase: NCTC10271_00537, NCTC10271_03527, NCTC10271_03592.
- Pyridoxine <=> Pyridoxal. Pyridoxine + NADP+ <=> Pyridoxal + NADPH + H+ (R01708, EC 1.1.1.65). Catalysed by pyridoxine 4-dehydrogenase: ydbC_1 (NCTC10271_00335), ydbC_2 (NCTC10271_03019).
- Pyridoxamine <=> Pyridoxal. Pyridoxamine + H2O + Oxygen <=> Pyridoxal + Ammonia + Hydrogen peroxide (R01710, EC 1.4.3.5). Catalysed by pyridoxamine 5'-phosphate oxidase: pdxH (NCTC10271_00739).
- Pyridoxine <=> Pyridoxal. Pyridoxine + Oxygen <=> Pyridoxal + Hydrogen peroxide (R01711, EC 1.4.3.5). Catalysed by pyridoxamine 5'-phosphate oxidase: pdxH.
- L-Homoserine <=> O-Phospho-L-homoserine. ATP + L-Homoserine <=> ADP + O-Phospho-L-homoserine (R01771, EC 2.7.1.39). Catalysed by homoserine kinase: thrB (NCTC10271_01349).
- O-Phospho-L-homoserine <=> L-Threonine. O-Phospho-L-homoserine + H2O <=> L-Threonine + Orthophosphate (R01466, EC 4.2.3.1). Catalysed by threonine synthase: thrC (NCTC10271_01348).
- L-Threonine <=> Glycine. L-Threonine <=> Glycine + Acetaldehyde (R00751, EC 4.1.2.48). Catalysed by threonine aldolase: ltaE (NCTC10271_05050).
- L-Homoserine <=> L-Aspartate 4-semialdehyde. L-Homoserine + NAD+ <=> L-Aspartate 4-semialdehyde + NADH + H+ (R01773, EC 1.1.1.3). Catalysed by homoserine dehydrogenase: hom (NCTC10271_01347).
- L-Homoserine <=> L-Aspartate 4-semialdehyde. L-Homoserine + NADP+ <=> L-Aspartate 4-semialdehyde + NADPH + H+ (R01775, EC 1.1.1.3). Catalysed by homoserine dehydrogenase: hom.
- L-Homoserine <=> O-Succinyl-L-homoserine. Succinyl-CoA + L-Homoserine <=> CoA + O-Succinyl-L-homoserine (R01777, EC 2.3.1.46). Catalysed by homoserine O-acetyltransferase/O-succinyltransferase: metX (NCTC10271_03961).
- Androstenedione <=> Androsta-1,4-diene-3,17-dione. Androstenedione + Acceptor <=> Androsta-1,4-diene-3,17-dione + Reduced acceptor (R09884, EC 1.3.99.4). Catalysed by 3-oxosteroid 1-dehydrogenase: ksdD_1 (NCTC10271_00507), kstD_1 (NCTC10271_01474), kstD_2 (NCTC10271_02072), kstD_3 (NCTC10271_02164).
- Androsta-1,4-diene-3,17-dione <=> 9alpha-Hydroxyandrosta-1,4-diene-3,17-dione. Androsta-1,4-diene-3,17-dione + 2 Reduced ferredoxin + 2 H+ + Oxygen <=> 9alpha-Hydroxyandrosta-1,4-diene-3,17-dione + 2 Oxidized ferredoxin + H2O (R09860, EC 1.14.15.30). Catalysed by 3-ketosteroid 9alpha-monooxygenase subunit A: kshA_1 (NCTC10271_00524), kshA_2 (NCTC10271_02165), kshA_5 (NCTC10271_03524), kshA_6 (NCTC10271_03628); 3-ketosteroid 9alpha-monooxygenase subunit B: hmp_1 (NCTC10271_00464).
- 3-Hydroxy-9,10-secoandrosta-1,3,5(10)-triene-9,17-dione <=> 3,4-Dihydroxy-9,10-secoandrosta-1,3,5(10)-triene-9,17-dione. 3-Hydroxy-9,10-secoandrosta-1,3,5(10)-triene-9,17-dione + Reduced FMN + Oxygen <=> 3,4-Dihydroxy-9,10-secoandrosta-1,3,5(10)-triene-9,17-dione + FMN + H2O (R09819, EC 1.14.14.12). Catalysed by 3-hydroxy-9,10-secoandrosta-1,3,5(10)-triene-9,17-dione monooxygenase: hsaA_1 (NCTC10271_00465), hsaA_2 (NCTC10271_02188), hsaA_4 (NCTC10271_03729).
- 3,4-Dihydroxy-9,10-secoandrosta-1,3,5(10)-triene-9,17-dione <=> 3-Hydroxy-5,9,17-trioxo-4,5:9,10-disecoandrosta-1(10),2-dien-4-oate. 3,4-Dihydroxy-9,10-secoandrosta-1,3,5(10)-triene-9,17-dione + Oxygen <=> 3-Hydroxy-5,9,17-trioxo-4,5:9,10-disecoandrosta-1(10),2-dien-4-oate (R04597, EC 1.13.11.25). Catalysed by 3,4-dihydroxy-9,10-secoandrosta-1,3,5(10)-triene-9,17-dione 4,5-dioxygenase: hsaC_1 (NCTC10271_00467), hsaC_2 (NCTC10271_02187).
